One subsystem of AGORA2 Kluyvera intermedia NBRC 102594 ATCC 33110, a genome-scale metabolic model of Kluyvera intermedia NBRC 102594 ATCC 33110, version 2.01: 25 reactions and 24 genes.
Reactions are grouped by the subsystem they have in other AGORA2 strains.

reaction | equation | compartment | EC | gene rule | PMID
(R)-2,3-Dihydroxy-3-methylpentanoate:NADP+ oxidoreductase | (R)-2,3-Dihydroxy-3-methylpentanoate + Nicotinamide adenine dinucleotide phosphate ⇌ (R)-3-Hydroxy-3-methyl-2-oxopentanoate + proton + Nicotinamide adenine dinucleotide phosphate - reduced | cytoplasm | 1.1.1.86 | KIN01S_RS14190 | -
(S)-2-Aceto-2-hydroxybutanoate isomerase | (S)-2-Aceto-2-hydroxybutanoate ⇌ (R)-3-Hydroxy-3-methyl-2-oxopentanoate | cytoplasm | 1.1.1.86, 5.4.99.3 | KIN01S_RS14190 | -
acyl-CoA dehydrogenase (Isobutiryl-CoA) | 2 isobutyryl-CoA(4-) + O2 → 2 2-Methylprop-2-enoyl-CoA + 2 Water | cytoplasm | 1.3.8.1 | KIN01S_RS14065 | -
dihydroxy-acid dehydratase (2,3-dihydroxy-3-methylbutanoate) | (R)-2,3-Dihydroxy-3-methylbutanoate → 3-methyl-2-oxobutanoate + Water | cytoplasm | 4.2.1.9 | KIN01S_RS14170 | -
3-methyl-2-oxobutanoate synthase | 3-Carboxy-3-hydroxy-4-methylpentanoate + Coenzyme A + proton ⇌ 3-methyl-2-oxobutanoate + Acetyl-CoA + Water | cytoplasm | 2.3.3.13, 4.1.3.12 | KIN01S_RS00555 | -
Valine Transaminase | 2-Oxoglutarate + L-valine ⇌ 3-methyl-2-oxobutanoate + L-glutamate | cytoplasm | 2.6.1.42, 2.6.1.6 | KIN01S_RS14165 | -
Valine-pyruvate aminotransferase, reversible | Pyruvate + L-valine ⇌ 3-methyl-2-oxobutanoate + L-alanine | cytoplasm | 2.6.1.66 | KIN01S_RS09815 | -
Isoleucine Transaminase | 2-Oxoglutarate + L-isoleucine ⇌ 3-methyl-2-oxopentanoate + L-glutamate | cytoplasm | 2.6.1.42 | KIN01S_RS14165 | -
2-oxoisovalerate dehydrogenase (acylating; 3-methyl-2-oxopentanoate) | 3-methyl-2-oxopentanoate + Coenzyme A + Nicotinamide adenine dinucleotide → 2-methylbutanoyl-CoA(4-) + Carbon dioxide + Nicotinamide adenine dinucleotide - reduced | cytoplasm | 1.2.1.25 | - | -
(S)-2-methylbutanoyl-CoA:oxygen 2,3-oxidoreductase | 2 2-methylbutanoyl-CoA(4-) + O2 → 2 2-methylcrotonoyl-CoA(4-) + 2 Water | cytoplasm | 1.3.8.1 | KIN01S_RS14065 | -
Leucine Transaminase | 2-Oxoglutarate + L-leucine ⇌ 4-methyl-2-oxopentanoate + L-glutamate | cytoplasm | 2.6.1.42, 2.6.1.6, 2.6.1.67 | KIN01S_RS14165 | -
2-oxoisovalerate dehydrogenase (acylating; 4-methyl-2-oxopentaoate) | 4-methyl-2-oxopentanoate + Coenzyme A + Nicotinamide adenine dinucleotide ⇌ Carbon dioxide + Isovaleryl-CoA + Nicotinamide adenine dinucleotide - reduced | cytoplasm | 1.2.1.25 | - | -
Dihydroxy-acid dehydratase (2,3-dihydroxy-3-methylpentanoate) | (R)-2,3-Dihydroxy-3-methylpentanoate → 3-methyl-2-oxopentanoate + Water | cytoplasm | 4.2.1.9 | KIN01S_RS14170 | -
3 hydroxyisobutyrate dehydrogenase | 3-hydroxy-2-methylpropanoate + Nicotinamide adenine dinucleotide → 2-methyl-3-oxopropanoate + proton + Nicotinamide adenine dinucleotide - reduced | cytoplasm | 1.1.1.31 | KIN01S_RS14925 or KIN01S_RS02020 or KIN01S_RS14520 | -
3-isopropylmalate dehydrogenase (EC 1.1.1.85) | 3-Carboxy-2-hydroxy-4-methylpentanoate + Nicotinamide adenine dinucleotide ⇌ 3-Carboxy-4-methyl-2-oxopentanoate + proton + Nicotinamide adenine dinucleotide - reduced | cytoplasm | 1.1.1.85 | KIN01S_RS00550 | -
3-isopropylmalate dehydratase | 3-Carboxy-2-hydroxy-4-methylpentanoate ⇌ 2-Isopropylmaleate + Water | cytoplasm | 4.2.1.33 | KIN01S_RS00540 or KIN01S_RS00545 or (KIN01S_RS00545 and KIN01S_RS00540) | -
2-isopropylmalate hydratase | 2-Isopropylmaleate + Water ⇌ 3-Carboxy-3-hydroxy-4-methylpentanoate | cytoplasm | 4.2.1.33 | KIN01S_RS00540 or KIN01S_RS00545 or (KIN01S_RS00545 and KIN01S_RS00540) | -
ketol-acid reductoisomerase (2,3-dihydroxy-3-methylbutanoate) | (R)-2,3-Dihydroxy-3-methylbutanoate + Nicotinamide adenine dinucleotide phosphate ⇌ (S)-2-Acetolactate + proton + Nicotinamide adenine dinucleotide phosphate - reduced | cytoplasm | 1.1.1.86 | KIN01S_RS14190 | -
2-Acetolactate pyruvate-lyase (carboxylating) | (S)-2-Acetolactate + Thiamine diphosphate ⇌ Hydroxy ethyl Thiamin diphosphate + Pyruvate | cytoplasm | 2.2.1.6 | ((KIN01S_RS00565 or KIN01S_RS14155 or KIN01S_RS12540) and (KIN01S_RS14160 or KIN01S_RS12545 or KIN01S_RS00570)) or KIN01S_RS13755 | -
(S)-2-Aceto-2-hydroxybutanoate pyruvate-lyase (carboxylating) | 2-Oxobutanoate + Hydroxy ethyl Thiamin diphosphate ⇌ (S)-2-Aceto-2-hydroxybutanoate + Thiamine diphosphate | cytoplasm | 2.2.1.6 | (KIN01S_RS14160 or KIN01S_RS12545 or KIN01S_RS00570) and (KIN01S_RS12540 or KIN01S_RS00565 or KIN01S_RS14155) | -
pyruvatethiamin diphosphate acetaldehydetransferase | proton + Pyruvate + Thiamine diphosphate → Carbon dioxide + Hydroxy ethyl Thiamin diphosphate | cytoplasm | 2.2.1.6 | KIN01S_RS02105 or ((KIN01S_RS14160 or KIN01S_RS00570 or KIN01S_RS12545) and (KIN01S_RS14155 or KIN01S_RS00565 or KIN01S_RS12540)) or KIN01S_RS13755 or KIN01S_RS00745 | -
Lipoamide synthase | S-Acetyldihydrolipoamide + Thiamine diphosphate → Hydroxy ethyl Thiamin diphosphate + lipoamide | cytoplasm | 1.2.4.1 | KIN01S_RS00745 | -
(S)-2-Acetolactate isomerase | (S)-2-Acetolactate ⇌ 2-Oxo-3-hydroxyisovalerate | cytoplasm | 5.4.99.3, 1.1.1.86 | KIN01S_RS14190 | -
ketol-acid reductoisomerase (2,3-dihydroxy-3-methylbutanoate) | (R)-2,3-Dihydroxy-3-methylbutanoate + Nicotinamide adenine dinucleotide phosphate ⇌ 2-Oxo-3-hydroxyisovalerate + proton + Nicotinamide adenine dinucleotide phosphate - reduced | cytoplasm | 1.1.1.86 | KIN01S_RS14190 | -
2-Methylacetyl-CoA thiolase | 2-methylacetoacetyl-CoA(4-) + Coenzyme A → Acetyl-CoA + Propanoyl-CoA | cytoplasm | 2.3.1.16 | KIN01S_RS02025 or KIN01S_RS14515 or KIN01S_RS02845 | -

Genes: KIN01S_RS14190, KIN01S_RS00555, KIN01S_RS14160, KIN01S_RS12545, KIN01S_RS00570, KIN01S_RS12540, KIN01S_RS00565, KIN01S_RS14155, KIN01S_RS02105, KIN01S_RS13755, KIN01S_RS00745, KIN01S_RS14065, KIN01S_RS14170, KIN01S_RS14925, KIN01S_RS02020, KIN01S_RS14520, KIN01S_RS14165, KIN01S_RS00550, KIN01S_RS00540, KIN01S_RS00545, KIN01S_RS02025, KIN01S_RS14515, KIN01S_RS02845, KIN01S_RS09815

Subsystem: Valine, leucine, and isoleucine metabolism